Oscillatoria-nigro-viridis (paromita98/RECONSTRUCTION-OF-GENOME-SCALE-METABOLIC-MODEL): melatonin degradation I
Organism: an organism or community that the file does not name
21 reactions and 2 genes.

1. UDPglucuronate beta-D-glucuronosyltransferase(acceptor-unspecific), EC 2.4.1.17
   UDPglucuronate + Estrone <=> UDP + Estrone glucuronide  (cytosol)
   Genes: NC_019729_1_7167928_7169202 or NC_019729_1_7169350_7170624

2. UDPglucuronate beta-D-glucuronosyltransferase(acceptor-unspecific), EC 2.4.1.17
   2 H+ + 2 UDPglucuronate + Bilirubin => 2 UDP + Bilirubin-bisglucuronoside  (cytosol)
   Genes: NC_019729_1_7167928_7169202 or NC_019729_1_7169350_7170624

3. UDPglucuronate beta-D-glucuronosyltransferase(acceptor-unspecific), EC 2.4.1.17
   UDPglucuronate + Androsterone <=> UDP + Androsterone glucuronide  (cytosol)
   Genes: NC_019729_1_7167928_7169202 or NC_019729_1_7169350_7170624

4. 17beta-hydroxysteroid UDP-glucuronosyltransferase, EC 2.4.1.17
   UDPglucuronate + Testosterone <=> UDP + Testosterone glucuronide  (cytosol)
   Genes: NC_019729_1_7167928_7169202 or NC_019729_1_7169350_7170624

5. rxn02078, EC 2.4.1.17
   H+ + UDPglucuronate + Tretin M => UDP + Retinoyl glucuronide  (cytosol)
   Genes: NC_019729_1_7167928_7169202 or NC_019729_1_7169350_7170624

6. UDPglucuronate beta-D-glucuronosyltransferase(acceptor-unspecific), EC 2.4.1.17
   UDPglucuronate + Estradiol <=> UDP + Estradiol-17beta 3-glucuronide  (cytosol)
   Genes: NC_019729_1_7167928_7169202 or NC_019729_1_7169350_7170624

7. UDPglucuronate beta-D-glucuronosyltransferase(acceptor-unspecific), EC 2.4.1.17
   UDPglucuronate + Etiocholan-3alpha-ol-17-one <=> UDP + Etiocholan-3alpha-ol-17-one 3-glucuronide  (cytosol)
   Genes: NC_019729_1_7167928_7169202 or NC_019729_1_7169350_7170624

8. UDPglucuronate beta-D-glucuronosyltransferase(acceptor-unspecific), EC 2.4.1.17
   UDPglucuronate + 2-Methoxyestrone <=> UDP + 2-Methoxyestrone 3-glucuronide  (cytosol)
   Genes: NC_019729_1_7167928_7169202 or NC_019729_1_7169350_7170624

9. UDPglucuronate beta-D-glucuronosyltransferase(acceptor-unspecific), EC 2.4.1.17
   UDPglucuronate + 2-Methoxyestradiol-17beta <=> UDP + 2-Methoxy-estradiol-17beta 3-glucuronide  (cytosol)
   Genes: NC_019729_1_7167928_7169202 or NC_019729_1_7169350_7170624

10. UDPglucuronate beta-D-glucuronosyltransferase(acceptor-unspecific), EC 2.4.1.17
   UDPglucuronate + Estriol <=> UDP + 16-Glucuronide-estriol  (cytosol)
   Genes: NC_019729_1_7167928_7169202 or NC_019729_1_7169350_7170624

11. UDP-glucuronate beta-D-glucuronosyltransferase, EC 2.4.1.17
   UDPglucuronate + Trichloroethanol <=> UDP + Urochloralic acid  (cytosol)
   Genes: NC_019729_1_7167928_7169202 or NC_019729_1_7169350_7170624

12. 3'-Phosphoadenylylsulfate:phenol sulfotransferase, EC 2.8.2.1
   3-phosphoadenylylsulfate + Phenol => H+ + Adenosine 3-5-bisphosphate + Arylsulfate  (cytosol)

13. rxn11787, EC 2.4.1.17
   UDPglucuronate + SN-38 <=> UDP + SN-38G  (cytosol)
   Genes: NC_019729_1_7167928_7169202 or NC_019729_1_7169350_7170624

14. rxn11789, EC 2.4.1.17
   UDPglucuronate + Codeine <=> UDP + Codeine-6-glucuronide  (cytosol)
   Genes: NC_019729_1_7167928_7169202 or NC_019729_1_7169350_7170624

15. rxn11790, EC 2.4.1.17
   UDPglucuronate + Morphine <=> UDP + Morphine-3-glucuronide  (cytosol)
   Genes: NC_019729_1_7167928_7169202 or NC_019729_1_7169350_7170624

16. rxn11791, EC 2.4.1.17
   UDPglucuronate + Morphine <=> UDP + Morphine-6-glucuronide  (cytosol)
   Genes: NC_019729_1_7167928_7169202 or NC_019729_1_7169350_7170624

17. UDPglucuronate beta-D-glucuronosyltransferase (acceptor-unspecific), EC 2.4.1.17
   UDPglucuronate + ROH <=> UDP + Glucuronide  (cytosol)
   Genes: NC_019729_1_7167928_7169202 or NC_019729_1_7169350_7170624

18. UDP-glucuronate glucuronohydrolase, EC 2.4.1.17
   H2O + UDPglucuronate => UDP + Glucuronate  (cytosol)
   Genes: NC_019729_1_7167928_7169202 or NC_019729_1_7169350_7170624

19. UDP-glucuronate glucuronohydrolase, EC 2.4.1.17
   H2O + UDPglucuronate => UDP + beta-D-Glucuronic acid  (cytosol)
   Genes: NC_019729_1_7167928_7169202 or NC_019729_1_7169350_7170624

20. R09426, EC 2.4.1.17
   UDPglucuronate + 4-(Methylnitrosamino)-1-(3-pyridyl)-1-butanol <=> UDP + 4-(Methylnitrosamino)-1-(3-pyridyl)-1-butanol glucuronide  (cytosol)
   Genes: NC_019729_1_7167928_7169202 or NC_019729_1_7169350_7170624

21. R09427, EC 2.4.1.17
   H+ + UDPglucuronate + 4-(Methylnitrosamino)-1-(3-pyridyl)-1-butanol <=> UDP + NNAL-N-glucuronide  (cytosol)
   Genes: NC_019729_1_7167928_7169202 or NC_019729_1_7169350_7170624

Genes: NC_019729_1_7167928_7169202, NC_019729_1_7169350_7170624